Transport [c, n] in Saccharomyces cerevisiae S288C
Subsystem of The Consensus Genome-Scale Metabolic Model of Yeast (cltorrealba/DC_dFBA_Zenteno), a genome-scale metabolic model of Saccharomyces cerevisiae S288C. It holds 49 reactions.

1. 1D-myo-inositol 1,3,4,5,6-pentakisphosphate diffusion
   myo-inositol 1,3,4,5,6-pentakisphosphate [cytoplasm] <=> myo-inositol 1,3,4,5,6-pentakisphosphate [nucleus]

2. 2-oxoglutarate transport
   2-oxoglutarate [cytoplasm] <=> 2-oxoglutarate [nucleus]

3. acetate transport
   acetate [cytoplasm] <=> acetate [nucleus]

4. acetyl-CoA transport
   acetyl-CoA [cytoplasm] <=> acetyl-CoA [nucleus]

5. ADP transport
   ADP [cytoplasm] <=> ADP [nucleus]

6. AMP transport
   AMP [nucleus] <=> AMP [cytoplasm]

7. ATP diffusion
   ATP [cytoplasm] <=> ATP [nucleus]

8. bicarbonate transport
   bicarbonate [cytoplasm] <=> bicarbonate [nucleus]

9. CDP transport
   CDP [cytoplasm] <=> CDP [nucleus]

10. CO2 transport
   carbon dioxide [nucleus] <=> carbon dioxide [cytoplasm]

11. coenzyme A transport
   coenzyme A [cytoplasm] <=> coenzyme A [nucleus]

12. dADP transport
   dADP [cytoplasm] <=> dADP [nucleus]

13. dCDP transport
   dCDP [cytoplasm] <=> dCDP [nucleus]

14. deamino-NAD+ diffusion
   deamido-NAD(+) [cytoplasm] <=> deamido-NAD(+) [nucleus]

15. dGDP transport
   dGDP [cytoplasm] <=> dGDP [nucleus]

16. dUDP diffusion
   dUDP [cytoplasm] <=> dUDP [nucleus]

17. dUMP transport
   dUMP [cytoplasm] <=> dUMP [nucleus]

18. GDP transport
   GDP [cytoplasm] <=> GDP [nucleus]

19. H+ diffusion
   H+ [cytoplasm] <=> H+ [nucleus]

20. hydrogen peroxide transport
   hydrogen peroxide [cytoplasm] <=> hydrogen peroxide [nucleus]

21. inositol hexakisphosphate transport
   myo-inositol hexakisphosphate [cytoplasm] <=> myo-inositol hexakisphosphate [nucleus]

22. L-glutamate transport
   L-glutamate [cytoplasm] <=> L-glutamate [nucleus]

23. L-glutamine transport
   L-glutamine [cytoplasm] <=> L-glutamine [nucleus]

24. nicotinamide diffusion
   nicotinamide [cytoplasm] <=> nicotinamide [nucleus]

25. NMN transport
   NMN [cytoplasm] <=> NMN [nucleus]

26. UMP transport
   UMP [cytoplasm] <=> UMP [nucleus]

27. water diffusion
   H2O [cytoplasm] <=> H2O [nucleus]

28. 1-phosphatidyl-1D-myo-inositol 4,5-bisphosphate (1-16:0, 2-16:1) transport, nucleus-cytoplasm
   1-phosphatidyl-1D-myo-inositol 4,5-bisphosphate (1-16:0, 2-16:1) [nucleus] <=> 1-phosphatidyl-1D-myo-inositol 4,5-bisphosphate (1-16:0, 2-16:1) [cytoplasm]

29. 1-phosphatidyl-1D-myo-inositol 4,5-bisphosphate (1-16:1, 2-16:1) transport, nucleus-cytoplasm
   1-phosphatidyl-1D-myo-inositol 4,5-bisphosphate (1-16:1, 2-16:1) [nucleus] <=> 1-phosphatidyl-1D-myo-inositol 4,5-bisphosphate (1-16:1, 2-16:1) [cytoplasm]

30. 1-phosphatidyl-1D-myo-inositol 4,5-bisphosphate (1-18:0, 2-16:1) transport, nucleus-cytoplasm
   1-phosphatidyl-1D-myo-inositol 4,5-bisphosphate (1-18:0, 2-16:1) [nucleus] <=> 1-phosphatidyl-1D-myo-inositol 4,5-bisphosphate (1-18:0, 2-16:1) [cytoplasm]

31. 1-phosphatidyl-1D-myo-inositol 4,5-bisphosphate (1-18:1, 2-16:1) transport, nucleus-cytoplasm
   1-phosphatidyl-1D-myo-inositol 4,5-bisphosphate (1-18:1, 2-16:1) [nucleus] <=> 1-phosphatidyl-1D-myo-inositol 4,5-bisphosphate (1-18:1, 2-16:1) [cytoplasm]

32. 1-phosphatidyl-1D-myo-inositol 4,5-bisphosphate (1-16:0, 2-18:1) transport, nucleus-cytoplasm
   1-phosphatidyl-1D-myo-inositol 4,5-bisphosphate (1-16:0, 2-18:1) [nucleus] <=> 1-phosphatidyl-1D-myo-inositol 4,5-bisphosphate (1-16:0, 2-18:1) [cytoplasm]

33. 1-phosphatidyl-1D-myo-inositol 4,5-bisphosphate (1-16:1, 2-18:1) transport, nucleus-cytoplasm
   1-phosphatidyl-1D-myo-inositol 4,5-bisphosphate (1-16:1, 2-18:1) [nucleus] <=> 1-phosphatidyl-1D-myo-inositol 4,5-bisphosphate (1-16:1, 2-18:1) [cytoplasm]

34. 1-phosphatidyl-1D-myo-inositol 4,5-bisphosphate (1-18:0, 2-18:1) transport, nucleus-cytoplasm
   1-phosphatidyl-1D-myo-inositol 4,5-bisphosphate (1-18:0, 2-18:1) [nucleus] <=> 1-phosphatidyl-1D-myo-inositol 4,5-bisphosphate (1-18:0, 2-18:1) [cytoplasm]

35. 1-phosphatidyl-1D-myo-inositol 4,5-bisphosphate (1-18:1, 2-18:1) transport, nucleus-cytoplasm
   1-phosphatidyl-1D-myo-inositol 4,5-bisphosphate (1-18:1, 2-18:1) [nucleus] <=> 1-phosphatidyl-1D-myo-inositol 4,5-bisphosphate (1-18:1, 2-18:1) [cytoplasm]

36. diglyceride (1-16:0, 2-16:1) transport, nucleus-cytoplasm
   diglyceride (1-16:0, 2-16:1) [nucleus] <=> diglyceride (1-16:0, 2-16:1) [cytoplasm]

37. diglyceride (1-16:1, 2-16:1) transport, nucleus-cytoplasm
   diglyceride (1-16:1, 2-16:1) [nucleus] <=> diglyceride (1-16:1, 2-16:1) [cytoplasm]

38. diglyceride (1-18:0, 2-16:1) transport, nucleus-cytoplasm
   diglyceride (1-18:0, 2-16:1) [nucleus] <=> diglyceride (1-18:0, 2-16:1) [cytoplasm]

39. diglyceride (1-18:1, 2-16:1) transport, nucleus-cytoplasm
   diglyceride (1-18:1, 2-16:1) [nucleus] <=> diglyceride (1-18:1, 2-16:1) [cytoplasm]

40. diglyceride (1-16:0, 2-18:1) transport, nucleus-cytoplasm
   diglyceride (1-16:0, 2-18:1) [nucleus] <=> diglyceride (1-16:0, 2-18:1) [cytoplasm]

41. diglyceride (1-16:1, 2-18:1) transport, nucleus-cytoplasm
   diglyceride (1-16:1, 2-18:1) [nucleus] <=> diglyceride (1-16:1, 2-18:1) [cytoplasm]

42. diglyceride (1-18:0, 2-18:1) transport, nucleus-cytoplasm
   diglyceride (1-18:0, 2-18:1) [nucleus] <=> diglyceride (1-18:0, 2-18:1) [cytoplasm]

43. diglyceride (1-18:1, 2-18:1) transport, nucleus-cytoplasm
   diglyceride (1-18:1, 2-18:1) [nucleus] <=> diglyceride (1-18:1, 2-18:1) [cytoplasm]

44. ADP-ribose transport
   ADP-ribose [cytoplasm] <=> ADP-ribose [nucleus]
   Note: added after Gapfilling (PR #185); unknown transporter

45. UDP transport
   UDP [cytoplasm] <=> UDP [nucleus]
   Note: added after Gapfilling (PR #185); unknown transporter

46. TRX1 disulphide transport
   TRX1 disulphide [cytoplasm] <=> TRX1 disulphide [nucleus]
   Note: added after Gapfilling (PR #185); seed:rxn13406; unknown transporter

47. (R)-acetoin transport
   (R)-acetoin [cytoplasm] + H+ [cytoplasm] <=> H+ [nucleus] + (R)-acetoin [nucleus]
   Note: added after Gapfilling (PR #185); unknown transporter

48. S-adenosyl-L-methionine transport
   S-adenosyl-L-methionine [cytoplasm] <=> S-adenosyl-L-methionine [nucleus]
   Note: added after Gapfilling (PR #185); seed:rxn09784;unknown transporter

49. polyphosphate transport, c-n
   H+ [cytoplasm] + polyphosphate [cytoplasm] <=> H+ [nucleus] + polyphosphate [nucleus]
   Note: Volatile esters and polyphosphate curation (PR #337)